A KEGG organism pathway
Organism: Cellulomonas xiejunii (Prokaryotes > Bacteria > Actinomycetota > Cellulomonas) (part 2 of 3)
Genes are placed on KEGG's reference pathway by orthology. The organism may not use every step.

Reaction sequence 16 (genes listed for only part of it):
Step 4: (2S,4S)-4-Hydroxy-2,3,4,5-tetrahydrodipicolinate <=> 2,3,4,5-Tetrahydrodipicolinate. 2,3,4,5-Tetrahydrodipicolinate + NAD+ + H2O <=> (2S,4S)-4-Hydroxy-2,3,4,5-tetrahydrodipicolinate + NADH + H+ (R04198, EC 1.17.1.8). Catalysed by 4-hydroxy-tetrahydrodipicolinate reductase: dapB (NP048_07560). Alternatively: 2,3,4,5-Tetrahydrodipicolinate + NADP+ + H2O <=> (2S,4S)-4-Hydroxy-2,3,4,5-tetrahydrodipicolinate + NADPH + H+ (R04199, EC 1.17.1.8). Catalysed by 4-hydroxy-tetrahydrodipicolinate reductase: dapB.
Step 5: 2,3,4,5-Tetrahydrodipicolinate <=> LL-2,6-Diaminoheptanedioate. Reaction R07613. No gene is listed for this step.
Step 6: LL-2,6-Diaminoheptanedioate <=> meso-2,6-Diaminoheptanedioate (R02735, EC 5.1.1.7). Catalysed by diaminopimelate epimerase: dapF (NP048_07745).
Step 7: meso-2,6-Diaminoheptanedioate <=> L-Lysine. meso-2,6-Diaminoheptanedioate <=> L-Lysine + CO2 (R00451, EC 4.1.1.20). Catalysed by diaminopimelate decarboxylase: lysA (NP048_05405).

Reaction sequence 17 (genes listed for only part of it):
Step 1: Chorismate <=> Isochorismate (R01717, EC 5.4.4.2). Catalysed by menaquinone-specific isochorismate synthase: NP048_13770.
Step 2: Isochorismate <=> 2-Succinyl-5-enolpyruvyl-6-hydroxy-3-cyclohexene-1-carboxylate. Isochorismate + 2-Oxoglutarate <=> 2-Succinyl-5-enolpyruvyl-6-hydroxy-3-cyclohexene-1-carboxylate + CO2 (R08165, EC 2.2.1.9). Catalysed by 2-succinyl-5-enolpyruvyl-6-hydroxy-3-cyclohexene-1-carboxylate synthase: menD (NP048_13780).
Step 3: 2-Succinyl-5-enolpyruvyl-6-hydroxy-3-cyclohexene-1-carboxylate <=> (1R,6R)-6-Hydroxy-2-succinylcyclohexa-2,4-diene-1-carboxylate. Reaction R08166. No gene is listed for this step.
Step 4: (1R,6R)-6-Hydroxy-2-succinylcyclohexa-2,4-diene-1-carboxylate <=> 2-Succinylbenzoate. 2-Succinylbenzoate + H2O <=> (1R,6R)-6-Hydroxy-2-succinylcyclohexa-2,4-diene-1-carboxylate (R04031, EC 4.2.1.113). Catalysed by o-succinylbenzoate synthase: NP048_13785.
Step 5: 2-Succinylbenzoate <=> 2-Succinylbenzoyl-CoA. ATP + 2-Succinylbenzoate + CoA <=> AMP + Diphosphate + 2-Succinylbenzoyl-CoA (R04030, EC 6.2.1.26). Catalysed by o-succinylbenzoate---CoA ligase: menE (NP048_13805).
Step 6: 2-Succinylbenzoyl-CoA <=> 1,4-Dihydroxy-2-naphthoyl-CoA. 2-Succinylbenzoyl-CoA <=> 1,4-Dihydroxy-2-naphthoyl-CoA + H2O (R07263, EC 4.1.3.36). Catalysed by naphthoate synthase: NP048_13790.
Step 7: 1,4-Dihydroxy-2-naphthoyl-CoA <=> 1,4-Dihydroxy-2-naphthoate. Reaction R07262. No gene is listed for this step.
Step 8: 1,4-Dihydroxy-2-naphthoate + all-trans-Polyprenyl diphosphate <=> Demethylmenaquinol. all-trans-Polyprenyl diphosphate + 1,4-Dihydroxy-2-naphthoate <=> Demethylmenaquinol + Diphosphate + CO2 (R10757, EC 2.5.1.74). Catalysed by 1,4-dihydroxy-2-naphthoate polyprenyltransferase: NP048_13810.
Step 9: Demethylmenaquinol <=> Menaquinol. Demethylmenaquinol + S-Adenosyl-L-methionine <=> Menaquinol + S-Adenosyl-L-homocysteine (R09736, EC 2.1.1.163). Catalysed by demethylmenaquinone methyltransferase / 2-methoxy-6-polyprenyl-1,4-benzoquinol methylase: NP048_13760.

Reaction sequence 18 (genes listed for only part of it):
Step 1: Phosphoenolpyruvate + D-Erythrose 4-phosphate <=> 2-Dehydro-3-deoxy-D-arabino-heptonate 7-phosphate. Phosphoenolpyruvate + D-Erythrose 4-phosphate + H2O <=> 2-Dehydro-3-deoxy-D-arabino-heptonate 7-phosphate + Orthophosphate (R01826, EC 2.5.1.54). Catalysed by 3-deoxy-7-phosphoheptulonate synthase: NP048_10480.
Step 2: 2-Dehydro-3-deoxy-D-arabino-heptonate 7-phosphate <=> 3-Dehydroquinate. 2-Dehydro-3-deoxy-D-arabino-heptonate 7-phosphate <=> 3-Dehydroquinate + Orthophosphate (R03083, EC 4.2.3.4). Catalysed by 3-dehydroquinate synthase: aroB (NP048_09295), NP048_12020.
Step 3: 3-Dehydroquinate <=> 3-Dehydroshikimate. 3-Dehydroquinate <=> 3-Dehydroshikimate + H2O (R03084, EC 4.2.1.10). Catalysed by 3-dehydroquinate dehydratase I: aroD (NP048_17985).
Step 4: 3-Dehydroshikimate <=> Shikimate. Reaction R02413. No gene is listed for this step.
Step 5: Shikimate <=> Shikimate 3-phosphate. ATP + Shikimate <=> ADP + Shikimate 3-phosphate (R02412, EC 2.7.1.71). Catalysed by shikimate kinase: NP048_09290.
Step 6: Shikimate 3-phosphate <=> 5-O-(1-Carboxyvinyl)-3-phosphoshikimate. Phosphoenolpyruvate + Shikimate 3-phosphate <=> Orthophosphate + 5-O-(1-Carboxyvinyl)-3-phosphoshikimate (R03460, EC 2.5.1.19). Catalysed by 3-phosphoshikimate 1-carboxyvinyltransferase: aroA (NP048_06095).
Step 7: 5-O-(1-Carboxyvinyl)-3-phosphoshikimate <=> Chorismate. 5-O-(1-Carboxyvinyl)-3-phosphoshikimate <=> Chorismate + Orthophosphate (R01714, EC 4.2.3.5). Catalysed by chorismate synthase: aroC (NP048_09285).

Reaction sequence 19 (genes listed for only part of it):
Step 1: D-Glucose 1-phosphate <=> ADP-glucose. ATP + D-Glucose 1-phosphate <=> Diphosphate + ADP-glucose (R00948, EC 2.7.7.27). Catalysed by glucose-1-phosphate adenylyltransferase: NP048_08410.
Step 2: ADP-glucose <=> Amylose. Reaction R02421. No gene is listed for this step.
Step 3: Amylose <=> Starch (R02110, EC 2.4.1.18). Catalysed by 1,4-alpha-glucan branching enzyme: glgB (NP048_05610).
Step 4: Starch <=> Maltodextrin. Starch + n H2O <=> (n+1) Maltodextrin (R11261, EC 3.2.1.68). Catalysed by isoamylase: glgX (NP048_05665), glgX (NP048_08780).
Step 5: Maltodextrin <=> 1-alpha-D-[(1->4)-alpha-D-Glucosyl](n-1)-alpha-D-glucopyranoside (R01824, EC 5.4.99.15). Catalysed by (1->4)-alpha-D-glucan 1-alpha-D-glucosylmutase: treY (NP048_08775).
Step 6: 1-alpha-D-[(1->4)-alpha-D-Glucosyl](n-1)-alpha-D-glucopyranoside <=> alpha,alpha-Trehalose. 1-alpha-D-[(1->4)-alpha-D-Glucosyl](n-1)-alpha-D-glucopyranoside + H2O <=> alpha,alpha-Trehalose + Maltodextrin (R11256, EC 3.2.1.141). Catalysed by maltooligosyltrehalose trehalohydrolase: treZ (NP048_08770).

Reaction sequence 20 (genes listed for only part of it):
Step 1: L-Valine <=> 3-Methyl-2-oxobutanoic acid. Reaction R01214 (NP048_05905, NP048_18890), as in step 5 of reaction sequence 1.
Step 2: 3-Methyl-2-oxobutanoic acid <=> 2-Dehydropantoate. 5,10-Methylenetetrahydrofolate + 3-Methyl-2-oxobutanoic acid + H2O <=> Tetrahydrofolate + 2-Dehydropantoate (R01226, EC 2.1.2.11). Catalysed by 3-methyl-2-oxobutanoate hydroxymethyltransferase: panB (NP048_10755).
Step 3: 2-Dehydropantoate <=> (R)-Pantoate. Reaction R02472. No gene is listed for this step.
Step 4: New starting compound: L-Aspartate <=> beta-Alanine. L-Aspartate <=> beta-Alanine + CO2 (R00489, EC 4.1.1.11, 4.1.1.15). Catalysed by aspartate 1-decarboxylase: NP048_03450; glutamate decarboxylase: NP048_06340.
Step 5: (R)-Pantoate + beta-Alanine <=> Pantothenate. ATP + (R)-Pantoate + beta-Alanine <=> AMP + Diphosphate + Pantothenate (R02473, EC 6.3.2.1). Catalysed by pantoate--beta-alanine ligase: panC (NP048_03445).

Reaction sequence 21:
Step 1: Chorismate <=> Prephenate (R01715, EC 5.4.99.5). Catalysed by chorismate mutase: NP048_06970.
Step 2: Prephenate <=> Phenylpyruvate. Prephenate <=> Phenylpyruvate + H2O + CO2 (R01373, EC 4.2.1.51). Catalysed by prephenate dehydratase: pheA (NP048_16660).
Step 3: Phenylpyruvate <=> L-Phenylalanine. L-Phenylalanine + 2-Oxoglutarate <=> Phenylpyruvate + L-Glutamate (R00694, EC 2.6.1.1, 2.6.1.9). Catalysed by aspartate aminotransferase: NP048_13550; histidinol-phosphate aminotransferase: NP048_08000, hisC.

Further reactions:
* OPC8-CoA <=> trans-2-Enoyl-OPC8-CoA. OPC8-CoA + FAD <=> trans-2-Enoyl-OPC8-CoA + FADH2 (R07888, EC 1.3.3.6). Catalysed by acyl-CoA oxidase: NP048_15045.
* 3-Oxo-OPC8-CoA <=> OPC6-CoA. OPC6-CoA + Acetyl-CoA <=> CoA + 3-Oxo-OPC8-CoA (R07891, EC 2.3.1.16). Catalysed by acetyl-CoA acyltransferase: NP048_08590.
* OPC6-CoA <=> trans-2-Enoyl-OPC6-CoA. OPC6-CoA + FAD <=> trans-2-Enoyl-OPC6-CoA + FADH2 (R07892, EC 1.3.3.6). Catalysed by acyl-CoA oxidase: NP048_15045.
* 3-Oxo-OPC6-CoA <=> OPC4-CoA. OPC4-CoA + Acetyl-CoA <=> CoA + 3-Oxo-OPC6-CoA (R07895, EC 2.3.1.16). Catalysed by acetyl-CoA acyltransferase: NP048_08590.
* OPC4-CoA <=> trans-2-Enoyl-OPC4-CoA. OPC4-CoA + FAD <=> trans-2-Enoyl-OPC4-CoA + FADH2 (R07896, EC 1.3.3.6). Catalysed by acyl-CoA oxidase: NP048_15045.
* 3-Oxo-OPC4-CoA <=> (+)-7-Isojasmonic acid CoA. (+)-7-Isojasmonic acid CoA + Acetyl-CoA <=> CoA + 3-Oxo-OPC4-CoA (R07899, EC 2.3.1.16). Catalysed by acetyl-CoA acyltransferase: NP048_08590.
* Acetyl-CoA <=> Acetoacetyl-CoA. 2 Acetyl-CoA <=> CoA + Acetoacetyl-CoA (R00238, EC 2.3.1.16, 2.3.1.9). Catalysed by acetyl-CoA C-acetyltransferase: NP048_15055, NP048_18690; acetyl-CoA acyltransferase: NP048_08590.
* 5-Methylphenazine-1-carboxylate <=> Pyocyanine. 5-Methylphenazine-1-carboxylate + NADH + Oxygen <=> Pyocyanine + NAD+ + CO2 + H2O (R11346, EC 1.14.13.218). Catalysed by 5-methylphenazine-1-carboxylate 1-monooxygenase: NP048_01755.
* 2-Phosphoglycolate <=> Glycolate. 2-Phosphoglycolate + H2O <=> Glycolate + Orthophosphate (R01334, EC 3.1.3.18). Catalysed by phosphoglycolate phosphatase: NP048_07180, NP048_07185.
* Hydrogen peroxide <=> Oxygen. 2 Hydrogen peroxide <=> Oxygen + 2 H2O (R00009, EC 1.11.1.6). Catalysed by catalase: NP048_08060.
* Glycine <=> L-Serine. 5,10-Methylenetetrahydrofolate + Glycine + H2O <=> Tetrahydrofolate + L-Serine (R00945, EC 2.1.2.1). Catalysed by glycine hydroxymethyltransferase: NP048_12665.
* Glycine <=> Ammonia. Glycine + Tetrahydrofolate + NAD+ <=> 5,10-Methylenetetrahydrofolate + Ammonia + CO2 + NADH + H+ (R01221, EC 1.4.1.27). Catalysed by glycine cleavage system P protein (glycine dehydrogenase): gcvP (NP048_00490); dihydrolipoyl dehydrogenase: lpdA (NP048_10660); glycine cleavage system T protein (aminomethyltransferase): gcvT (NP048_00495); glycine cleavage system H protein: gcvH (NP048_00500).
* 2-Methoxy-6-all-trans-polyprenyl-1,4-benzoquinol <=> 5-Methoxy-2-methyl-3-(all-trans-polyprenyl)benzene-1,4-diol. S-Adenosyl-L-methionine + 2-Methoxy-6-all-trans-polyprenyl-1,4-benzoquinol <=> S-Adenosyl-L-homocysteine + 5-Methoxy-2-methyl-3-(all-trans-polyprenyl)benzene-1,4-diol (R09737, EC 2.1.1.201). Catalysed by demethylmenaquinone methyltransferase / 2-methoxy-6-polyprenyl-1,4-benzoquinol methylase: NP048_13760.
* D-Fructose 6-phosphate <=> D-Mannose 6-phosphate. D-Mannose 6-phosphate <=> D-Fructose 6-phosphate (R00772, EC 5.3.1.8). Catalysed by mannose-6-phosphate isomerase: manA (NP048_12075).
* D-Mannose 6-phosphate <=> D-Mannose 1-phosphate (R01818, EC 5.4.2.8). Catalysed by phosphomannomutase: NP048_05255.
* D-Mannose 1-phosphate <=> GDP-mannose. GTP + D-Mannose 1-phosphate <=> Diphosphate + GDP-mannose (R00885, EC 2.7.7.13). Catalysed by mannose-1-phosphate guanylyltransferase: NP048_05195.
* L-Galactose <=> L-Galactono-1,4-lactone. L-Galactose + NAD+ <=> L-Galactono-1,4-lactone + NADH + H+ (R07675, EC 1.1.1.122). Catalysed by D-threo-aldose 1-dehydrogenase: NP048_17960.
* Anthraniloyl-CoA <=> 2-Methylquinolin-4-ol. Anthraniloyl-CoA + 2 Malonyl-CoA <=> 2-Methylquinolin-4-ol + 3 CO2 + 3 CoA (R12049, EC 2.3.1.-). Catalysed by acyl carrier protein: NP048_10930.
* Indoleglycerol phosphate <=> Indole. Indoleglycerol phosphate <=> Indole + D-Glyceraldehyde 3-phosphate (R02340, EC 4.2.1.20). Catalysed by tryptophan synthase alpha chain: trpA; tryptophan synthase beta chain: trpB; tryptophan synthase beta chain: NP048_08120.
* L-Methionine <=> S-Adenosyl-L-methionine. Orthophosphate + Diphosphate + S-Adenosyl-L-methionine <=> ATP + L-Methionine + H2O (R00177, EC 2.5.1.6). Catalysed by S-adenosylmethionine synthetase: metK (NP048_09385).
* Fe-coproporphyrin III <=> Heme. Fe-coproporphyrin III + 2 Hydrogen peroxide <=> Heme + 2 CO2 + 4 H2O (R11522, EC 1.3.98.5). Catalysed by hydrogen peroxide-dependent heme synthase: NP048_12165.
* L-Arogenate <=> L-Phenylalanine. L-Arogenate <=> L-Phenylalanine + H2O + CO2 (R00691, EC 4.2.1.51). Catalysed by prephenate dehydratase: pheA.
* trans,trans-Farnesyl diphosphate <=> di-trans,poly-cis-Undecaprenyl diphosphate. trans,trans-Farnesyl diphosphate + 8 Isopentenyl diphosphate <=> di-trans,poly-cis-Undecaprenyl diphosphate + 8 Diphosphate (R06447, EC 2.5.1.31). Catalysed by undecaprenyl diphosphate synthase: NP048_11125.
* Acyl-carrier protein + Malonyl-CoA <=> Malonyl-[acyl-carrier protein]. Malonyl-CoA + Acyl-carrier protein <=> CoA + Malonyl-[acyl-carrier protein] (R01626, EC 2.3.1.39). Catalysed by [acyl-carrier-protein] S-malonyltransferase: NP048_10920.
* Ultra-long-chain mono-unsaturated trans-2-enoyl-[acyl-carrier protein] <=> Ultra-long-chain mono-unsaturated acyl-[acyl-carrier protein]. Ultra-long-chain mono-unsaturated acyl-[acyl-carrier protein] + NAD+ <=> Ultra-long-chain mono-unsaturated trans-2-enoyl-[acyl-carrier protein] + NADH + H+ (R13269, EC 1.3.1.118). Catalysed by meromycolic acid enoyl-[acyl-carrier protein] reductase: fabI (NP048_08395).
* Ultra-long-chain di-unsaturated trans-2-enoyl-[acyl-carrier protein] <=> Ultra-long-chain di-unsaturated acyl-[acyl-carrier protein]. Ultra-long-chain di-unsaturated acyl-[acyl-carrier protein] + NAD+ <=> Ultra-long-chain di-unsaturated trans-2-enoyl-[acyl-carrier protein] + NADH + H+ (R13273, EC 1.3.1.118). Catalysed by meromycolic acid enoyl-[acyl-carrier protein] reductase: fabI.
* Acetyl-CoA <=> Malonyl-CoA. ATP + Acetyl-CoA + HCO3- <=> ADP + Orthophosphate + Malonyl-CoA (R00742, EC 6.4.1.2). Catalysed by acetyl-CoA/propionyl-CoA/long-chain acyl-CoA carboxylase, biotin carboxylase, biotin carboxyl carrier protein: NP048_05275.
* Acetate <=> Acetyl-CoA. ATP + Acetate + CoA <=> AMP + Diphosphate + Acetyl-CoA (R00235, EC 6.2.1.1). Catalysed by acetyl-CoA synthetase: acs (NP048_06880), acs (NP048_14225).
* Propanoyl-CoA + Acetyl-CoA <=> 2-Methylacetoacetyl-CoA. Propanoyl-CoA + Acetyl-CoA <=> CoA + 2-Methylacetoacetyl-CoA (R00927, EC 2.3.1.16). Catalysed by acetyl-CoA acyltransferase: NP048_08590.
* cis-beta-D-Glucosyl-2-hydroxycinnamate <=> cis-2-Hydroxycinnamate. cis-beta-D-Glucosyl-2-hydroxycinnamate + H2O <=> cis-2-Hydroxycinnamate + D-Glucose (R04998, EC 3.2.1.21). Catalysed by beta-glucosidase: NP048_15545; beta-glucosidase: NP048_00935, NP048_05550.
* Malonyl-CoA <=> Dodecanoyl-[acyl-carrier protein]. Malonyl-CoA + Acetyl-CoA <=> Dodecanoyl-[acyl-carrier protein] (R11671). Catalysed by 3-oxoacyl-[acyl-carrier protein] reductase: NP048_01435, NP048_15060, NP048_15290, fabG (NP048_18675); [acyl-carrier-protein] S-malonyltransferase: NP048_10920.
* L-Aspartate <=> Oxaloacetate. L-Aspartate + 2-Oxoglutarate <=> Oxaloacetate + L-Glutamate (R00355, EC 2.6.1.1). Catalysed by aspartate aminotransferase: NP048_13550.
* Phosphoenolpyruvate + Glycerone <=> Pyruvate + Glycerone phosphate (R01012, EC 2.7.1.121). Catalysed by phosphoenolpyruvate---glycerone phosphotransferase subunit DhaK: dhaK (NP048_07205).
* Pyruvate <=> Phosphoenolpyruvate. ATP + Pyruvate + H2O <=> AMP + Phosphoenolpyruvate + Orthophosphate (R00199, EC 2.7.9.2). Catalysed by pyruvate, water dikinase: NP048_02575.
* Pyruvate <=> Phosphoenolpyruvate. ATP + Pyruvate <=> ADP + Phosphoenolpyruvate (R00200, EC 2.7.1.40). Catalysed by pyruvate kinase: pyk (NP048_10055).
* Pyruvate <=> Acetyl-CoA. Pyruvate + CoA + NAD+ <=> Acetyl-CoA + CO2 + NADH + H+ (R00209, EC 1.2.1.104). Catalysed by pyruvate dehydrogenase E1 component: aceE (NP048_10905); dihydrolipoyl dehydrogenase: lpdA; pyruvate dehydrogenase E2 component (dihydrolipoyllysine-residue acetyltransferase): sucB (NP048_10665).
* Oxaloacetate <=> Phosphoenolpyruvate. GTP + Oxaloacetate <=> GDP + Phosphoenolpyruvate + CO2 (R00431, EC 4.1.1.32). Catalysed by phosphoenolpyruvate carboxykinase (GTP): NP048_00320.
* Oxaloacetate <=> Phosphoenolpyruvate. ITP + Oxaloacetate <=> IDP + Phosphoenolpyruvate + CO2 (R00726, EC 4.1.1.32). Catalysed by phosphoenolpyruvate carboxykinase (GTP): NP048_00320.
* (S)-4-Hydroxymandelate <=> 4-Hydroxyphenylglyoxylate. (S)-4-Hydroxymandelate + Oxygen <=> 4-Hydroxyphenylglyoxylate + Hydrogen peroxide (R06633, EC 1.1.3.46). Catalysed by 4-hydroxymandelate oxidase: NP048_10800.
* L-Tyrosine <=> 3-(4-Hydroxyphenyl)pyruvate. L-Tyrosine + 2-Oxoglutarate <=> 3-(4-Hydroxyphenyl)pyruvate + L-Glutamate (R00734, EC 2.6.1.1, 2.6.1.9). Catalysed by aspartate aminotransferase: NP048_13550; histidinol-phosphate aminotransferase: NP048_08000, hisC.
* Isopentenyl diphosphate + Geranyl diphosphate <=> 2-cis,6-trans-Farnesyl diphosphate. Geranyl diphosphate + Isopentenyl diphosphate <=> 2-cis,6-trans-Farnesyl diphosphate + Diphosphate (R08528, EC 2.5.1.68). Catalysed by short-chain Z-isoprenyl diphosphate synthase: NP048_04885.
* Dimethylallyl diphosphate <=> tRNA containing 6-isopentenyladenosine. Dimethylallyl diphosphate + tRNA adenine <=> Diphosphate + tRNA containing 6-isopentenyladenosine (R01122, EC 2.5.1.75). Catalysed by tRNA dimethylallyltransferase: miaA (NP048_07740).
* Dimethylallyl diphosphate <=> 1-Hydroxy-2-methyl-2-butenyl 4-diphosphate. Dimethylallyl diphosphate + 2 Oxidized ferredoxin + H2O <=> 1-Hydroxy-2-methyl-2-butenyl 4-diphosphate + 2 Reduced ferredoxin + 2 H+ (R08210, EC 1.17.7.4). Catalysed by 4-hydroxy-3-methylbut-2-en-1-yl diphosphate reductase: NP048_04975.
* Phenazine-1-carboxylate <=> 1-Hydroxyphenazine. Phenazine-1-carboxylate + NADH + Oxygen + H+ <=> 1-Hydroxyphenazine + NAD+ + CO2 + H2O (R11578, EC 1.14.13.218). Catalysed by 5-methylphenazine-1-carboxylate 1-monooxygenase: NP048_01755.
* 2,3-Dihydroxybenzoate <=> Enterochelin. 6 ATP + 3 2,3-Dihydroxybenzoate + 3 L-Serine <=> Enterochelin + 6 AMP + 6 Diphosphate (R07644, EC 6.3.2.14). Catalysed by enterobactin synthetase component D / holo-[acyl-carrier protein] synthase: NP048_18820.
* L-Valine <=> 3-Methyl-2-oxobutanoic acid. L-Valine + Pyruvate <=> 3-Methyl-2-oxobutanoic acid + L-Alanine (R01215, EC 2.6.1.66). Catalysed by alanine-synthesizing transaminase: NP048_03715.
* 2-Oxoglutarate <=> Succinyl-CoA. 2-Oxoglutarate + CoA + NAD+ <=> Succinyl-CoA + CO2 + NADH + H+ (R08549, EC 1.2.1.105). Catalysed by dihydrolipoyl dehydrogenase: lpdA; multifunctional 2-oxoglutarate metabolism enzyme: NP048_06150.
* L-Glutamate <=> 2-Oxoglutarate. 2 L-Glutamate + NADP+ <=> L-Glutamine + 2-Oxoglutarate + NADPH + H+ (R00114, EC 1.4.1.13). Catalysed by glutamate synthase (NADPH) large chain: gltB (NP048_10065); glutamate synthase (NADPH) small chain: NP048_10060.
* L-Glutamate <=> L-Glutamyl 5-phosphate. ATP + L-Glutamate <=> ADP + L-Glutamyl 5-phosphate (R00239, EC 2.7.2.11). Catalysed by glutamate 5-kinase: proB (NP048_11485).
* L-Glutamate <=> N-Acetyl-L-glutamate. Acetyl-CoA + L-Glutamate <=> CoA + N-Acetyl-L-glutamate (R00259, EC 2.3.1.1). Catalysed by amino-acid N-acetyltransferase: NP048_03165; glutamate N-acetyltransferase / amino-acid N-acetyltransferase: argJ (NP048_08150).
* N-Acetyl-L-glutamate <=> N-Acetyl-L-glutamate 5-phosphate. ATP + N-Acetyl-L-glutamate <=> ADP + N-Acetyl-L-glutamate 5-phosphate (R02649, EC 2.7.2.8). Catalysed by acetylglutamate kinase: argB (NP048_08155).
* Links L-2,4-Diaminobutanoate and 1,3-Diaminopropane. L-2,4-Diaminobutanoate <=> 1,3-Diaminopropane + CO2 (R07650, EC 4.1.1.86). Catalysed by L-2,4-diaminobutyrate decarboxylase: NP048_01165.
* Uroporphyrinogen I <=> Coproporphyrinogen I. Uroporphyrinogen I <=> Coproporphyrinogen I + 4 CO2 (R04972, EC 4.1.1.37). Catalysed by uroporphyrinogen decarboxylase: hemE.
* Coproporphyrinogen III <=> Coproporphyrin III. Coproporphyrinogen III + 3 Oxygen <=> Coproporphyrin III + 3 Hydrogen peroxide (R04178, EC 1.3.3.15). Catalysed by protoporphyrinogen/coproporphyrinogen III oxidase: NP048_17840.
* Heme <=> Heme O. Heme + H2O + trans,trans-Farnesyl diphosphate <=> Heme O + Diphosphate (R07411, EC 2.5.1.141). Catalysed by heme o synthase: NP048_09815.
* Heme O <=> Heme A. Heme O + H2O + 2 Acceptor <=> Heme A + 2 Reduced acceptor (R07412, EC 1.17.99.9). Catalysed by heme a synthase: NP048_08285.
* Heme <=> Biliverdin. Heme + 6 Reduced ferredoxin + 3 Oxygen + 6 H+ <=> Biliverdin + Fe2+ + CO + 6 Oxidized ferredoxin + 3 H2O (R11579, EC 1.14.15.20). Catalysed by heme oxygenase (biliverdin-producing, ferredoxin): NP048_05415.
* 3-Phospho-D-glycerate <=> 3-Phospho-D-glyceroyl phosphate. ATP + 3-Phospho-D-glycerate <=> ADP + 3-Phospho-D-glyceroyl phosphate (R01512, EC 2.7.2.3). Catalysed by phosphoglycerate kinase: NP048_09865.
* 3-Phospho-D-glycerate <=> 3-Phosphonooxypyruvate. 3-Phospho-D-glycerate + NAD+ <=> 3-Phosphonooxypyruvate + NADH + H+ (R01513, EC 1.1.1.95). Catalysed by D-3-phosphoglycerate dehydrogenase / 2-oxoglutarate reductase: NP048_00860, serA (NP048_07800), NP048_15250.
* L-Serine <=> Pyruvate. L-Serine <=> Pyruvate + Ammonia (R00220, EC 4.3.1.19). Catalysed by threonine dehydratase: ilvA (NP048_04850).
* L-Serine <=> O-Phospho-L-serine. O-Phospho-L-serine + H2O <=> L-Serine + Orthophosphate (R00582, EC 3.1.3.3). Catalysed by phosphoserine phosphatase: serB (NP048_08405); phosphoserine phosphatase: NP048_02050.
* O-Phospho-L-serine <=> 3-Phosphonooxypyruvate. O-Phospho-L-serine + 2-Oxoglutarate <=> 3-Phosphonooxypyruvate + L-Glutamate (R04173, EC 2.6.1.52). Catalysed by phosphoserine aminotransferase: serC (NP048_03965).
* L-Serine <=> L-Cysteine. L-Serine + Hydrogen sulfide <=> L-Cysteine + H2O (R00891, EC 4.2.1.22). Catalysed by cystathionine beta-synthase: NP048_04770.
* L-Serine <=> L-Cystathionine. L-Serine + L-Homocysteine <=> L-Cystathionine + H2O (R01290, EC 4.2.1.22). Catalysed by cystathionine beta-synthase: NP048_04770.
* L-Cystathionine <=> L-Homocysteine. L-Cystathionine + H2O <=> L-Homocysteine + Ammonia + Pyruvate (R01286, EC 4.4.1.13). Catalysed by cysteine-S-conjugate beta-lyase: NP048_00520.
* 2-(2'-Methylthio)ethylmalic acid <=> 3-(2'-Methylthio)ethylmalic acid (R08620, EC 4.2.1.170). Catalysed by 3-isopropylmalate/(R)-2-methylmalate dehydratase large subunit: leuC.
* 2-Oxo-5-methylthiopentanoic acid <=> Homomethionine. 2-Oxo-5-methylthiopentanoic acid + L-Amino acid <=> Homomethionine + 2-Oxo acid (R08622, EC 2.6.1.-). Catalysed by branched-chain amino acid aminotransferase: NP048_05905, NP048_18890.
* L-Homocysteine <=> L-Methionine. 5-Methyltetrahydropteroyltri-L-glutamate + L-Homocysteine <=> Tetrahydropteroyltri-L-glutamate + L-Methionine (R04405, EC 2.1.1.14). Catalysed by 5-methyltetrahydropteroyltriglutamate--homocysteine methyltransferase: metE (NP048_00525).
* D-Glycerate <=> 2-Phospho-D-glycerate. D-Glycerate + ATP <=> 2-Phospho-D-glycerate + ADP (R08572, EC 2.7.1.165). Catalysed by glycerate 2-kinase: NP048_10585.
* 2-Phospho-D-glycerate <=> Phosphoenolpyruvate. 2-Phospho-D-glycerate <=> Phosphoenolpyruvate + H2O (R00658, EC 4.2.1.11). Catalysed by enolase 1/2/3: eno (NP048_04685).
* 2-Phospho-D-glycerate <=> 3-Phospho-D-glycerate (R01518, EC 5.4.2.11). Catalysed by 2,3-bisphosphoglycerate-dependent phosphoglycerate mutase: NP048_03530.
* Ammonia <=> L-Glutamine. L-Glutamine + H2O <=> L-Glutamate + Ammonia (R00256, EC 3.5.1.2, 6.3.5.5). Catalysed by glutaminase: glsA (NP048_06335); carbamoyl-phosphate synthase large subunit: carB; carbamoyl-phosphate synthase small subunit: carA; phosphoribosylformylglycinamidine synthase subunit PurQ / glutaminase: purQ (NP048_15135).
* L-Proline <=> (S)-1-Pyrroline-5-carboxylate. L-Proline + NAD+ <=> (S)-1-Pyrroline-5-carboxylate + NADH + H+ (R01248, EC 1.5.1.2). Catalysed by pyrroline-5-carboxylate reductase: proC (NP048_13950).
* L-Proline <=> (S)-1-Pyrroline-5-carboxylate. L-Proline + NADP+ <=> (S)-1-Pyrroline-5-carboxylate + NADPH + H+ (R01251, EC 1.5.1.2). Catalysed by pyrroline-5-carboxylate reductase: proC.
* L-Proline <=> (S)-1-Pyrroline-5-carboxylate. L-Proline + Quinone <=> (S)-1-Pyrroline-5-carboxylate + Hydroquinone (R01253, EC 1.5.5.2). Catalysed by RHH-type transcriptional regulator, proline utilization regulon repressor / proline dehydrogenase / delta 1-pyrroline-5-carboxylate dehydrogenase: NP048_12370.
* ATP + Glycerol <=> ADP + sn-Glycerol 3-phosphate (R00847, EC 2.7.1.30). Catalysed by glycerol kinase: glpK (NP048_03145).
* Links sn-Glycerol 3-phosphate and Glycerol. sn-Glycerol 3-phosphate + H2O <=> Glycerol + Orthophosphate (R00841, EC 3.1.3.21). Catalysed by glycerol-1-phosphatase: NP048_08230.
* Phosphatidate <=> CDP-diacylglycerol. CTP + Phosphatidate <=> Diphosphate + CDP-diacylglycerol (R01799, EC 2.7.7.41). Catalysed by phosphatidate cytidylyltransferase: NP048_07395, NP048_16415.
* Phosphatidate <=> 1-Acyl-sn-glycerol 3-phosphate. Phosphatidate + CoA <=> 1-Acyl-sn-glycerol 3-phosphate + Acyl-CoA (R02241, EC 2.3.1.51). Catalysed by 1-acyl-sn-glycerol-3-phosphate acyltransferase: NP048_09775, NP048_10490.

The pathway described above: Biosynthesis of secondary metabolites - Cellulomonas xiejunii
KEGG pathway cxie01110
